One subsystem of No description (dengxiao01/model_contorl), a genome-scale metabolic model of Borreliella burgdorferi B31: 6 reactions and 6 genes.
The model file names no subsystems; reactions are grouped by the subsystem or pathway that their identifiers have in BiGG, VMH, KEGG or MetaCyc, so a group may be only a fragment of its pathway.

- D-glutamate ⇌ L-glutamate in the generic compartment 1. mnxr100288 (EC 5.1.1.3), encoded by murI;BB_0100.
- UDP-N-acetyl-alpha-D-glucosamine + phosphoenolpyruvate ⇌ UDP-N-acetyl-3-O-(1-carboxyvinyl)-alpha-D-glucosamine + phosphate in the generic compartment 1. mnxr146653 (EC 2.5.1.7), encoded by murA;BB_0472.
- UDP-N-acetyl-alpha-D-muramate + NADP(+) ⇌ H(+) + UDP-N-acetyl-3-O-(1-carboxyvinyl)-alpha-D-glucosamine + NADPH in the generic compartment 1. mnxr152004 (EC 1.1.1.158, 1.3.1.98), encoded by murB;BB_0598.
- D-alanyl-D-alanine + UDP-N-acetyl-alpha-D-muramoyl-L-alanyl-gamma-D-glutamyl-meso-2,6-diaminoheptanedioate + ATP ⇌ H(+) + ADP + UDP-N-acetyl-alpha-D-muramoyl-L-alanyl-gamma-D-glutamyl-meso-2,6-diaminopimeloyl-D-alanyl-D-alanine + phosphate in the generic compartment 1. mnxr146695 (EC 6.3.2.10), encoded by murF;BB_0304.
- L-alanine + UDP-N-acetyl-alpha-D-muramate + ATP ⇌ H(+) + ADP + UDP-N-acetyl-alpha-D-muramoyl-L-alanine + phosphate in the generic compartment 1. mnxr152000 (EC 6.3.2.8), encoded by murC;BB_0817.
- D-alanyl-D-alanine + H(+) + ADP + phosphate ⇌ 2 D-alanine + ATP in the generic compartment 1. mnxr190644 (EC 6.3.2.4), encoded by ddl;ddlA;BB_0200.

Subsystem: Cell Envelope Biosynthesis